NT5001 (franciscozorrilla/melanie_screen_GEMs): Methionine Metabolism
Organism: an organism or community that the file does not name
17 reactions and 13 genes.
The model file names no subsystems; reactions are grouped by the subsystem or pathway that their identifiers have in BiGG, VMH, KEGG or MetaCyc, so a group may be only a fragment of its pathway.

1. Homoserine O trans acetylase (HSERTA), EC 2.3.1.31
   Acetyl-CoA + L-Homoserine <-> CoA + O Acetyl L homoserine  (cytosol)
   Genes: NZ_AP025240_1_2025 or NZ_AP025240_1_2714

2. O acetylhomoserine  thiol  lyase (AHSERL2), EC 2.5.1.49
   Hydrogen sulfide + O Acetyl L homoserine -> Acetate + H+ + L-Homocysteine  (cytosol)
   Genes: NZ_AP025240_1_2714 or NZ_AP025240_1_870

3. Methionine synthase (METS), EC 2.1.1.13
   5-Methyltetrahydrofolate + L-Homocysteine -> H+ + L-Methionine + 5,6,7,8-Tetrahydrofolate  (cytosol)
   Genes: NZ_AP025240_1_2520 or NZ_AP025240_1_2861

4. Methionine adenosyltransferase (METAT), EC 2.5.1.6
   ATP + H2O + L-Methionine -> S-Adenosyl-L-methionine + Phosphate + Diphosphate  (cytosol)
   Genes: NZ_AP025240_1_1286

5. Cytosine 5 methyltransferase (CYTOM), EC 2.1.1.37
   S-Adenosyl-L-methionine + Cytosine <-> S-Adenosyl-L-homocysteine + H+ + 5-Methylcytosine  (cytosol)
   Genes: NZ_AP025240_1_3674

6. S-adenosylhomocysteine nucleosidase (AHCYSNS), EC 3.2.2.9
   S-Adenosyl-L-homocysteine + H2O -> Adenine + S-Ribosyl-L-homocysteine  (cytosol)
   Genes: NZ_AP025240_1_1064

7. S-ribosylhomocysteine cleavage enzyme (RHCCE), EC 4.4.1.21
   S-Ribosyl-L-homocysteine -> 4,5-dihydroxy-2,3-pentanedione + L-Homocysteine  (cytosol)
   Genes: NZ_AP025240_1_1065

8. 4,5-dihydroxy-2,3-pentanedione cyclization (spontaneous) (DHPTDCs)
   4,5-dihydroxy-2,3-pentanedione -> H2O + 4-hydroxy-5-methyl-3(2H)-furanone  (cytosol)
   Genes: none (spontaneous)

9. METS (METS_1), EC 2.1.1.13
   5-Methyltetrahydrofolate + L-Homocysteine -> L-Methionine + 5,6,7,8-Tetrahydrofolate  (cytosol)
   Genes: NZ_AP025240_1_2520

10. Methionine oxidation (spontaneous) (METOX1s)
   Hydrogen peroxide + L-Methionine -> H2O + L-Methionine Sulfoxide  (cytosol)
   Genes: none (spontaneous)

11. L-methionine-S-oxide reductase (METSOXR1), EC 1.8.4.14
   L-Methionine Sulfoxide + Reduced thioredoxin -> H2O + L-Methionine + Oxidized thioredoxin  (cytosol)
   Genes: NZ_AP025240_1_1435 or NZ_AP025240_1_1864 or NZ_AP025240_1_1999 or (NZ_AP025240_1_1435 and NZ_AP025240_1_1999) or (NZ_AP025240_1_1864 and NZ_AP025240_1_1999)

12. Methionine oxidation 2 (spontaneous) (METOX2s)
   Hydrogen peroxide + L-Methionine -> H2O + L-methionine-R-sulfoxide  (cytosol)
   Genes: none (spontaneous)

13. L-methionine-R-sulfoxide reductase (METSOXR2), EC 1.8.4.14
   L-methionine-R-sulfoxide + Reduced thioredoxin -> H2O + L-Methionine + Oxidized thioredoxin  (cytosol)
   Genes: NZ_AP025240_1_1435 or NZ_AP025240_1_1864 or NZ_AP025240_1_1999

14. Homoserine O-succinyltransferase (HSST), EC 2.3.1.46
   L-Homoserine + Succinyl-CoA -> CoA + O-Succinyl-L-homoserine  (cytosol)
   Genes: NZ_AP025240_1_2025

15. O-succinylhomoserine lyase (L-cysteine) (SHSL1), EC 2.5.1.48
   L-Cysteine + O-Succinyl-L-homoserine -> L-Cystathionine + H+ + Succinate  (cytosol)
   Genes: NZ_AP025240_1_2714

16. Cystathionine b-lyase (CYSTL), EC 4.4.1.8
   L-Cystathionine + H2O -> L-Homocysteine + Ammonium + Pyruvate  (cytosol)
   Genes: NZ_AP025240_1_4125

17. O-succinylhomoserine lyase (H2S) (SHSL2r), EC 2.5.1.48
   Hydrogen sulfide + O-Succinyl-L-homoserine -> H+ + L-Homocysteine + Succinate  (cytosol)
   Genes: NZ_AP025240_1_2714